KBase model GCF_000736415.1: Valine, leucine and isoleucine biosynthesis
Organism: Campylobacter iguaniorum
8 reactions and 6 genes.
The model file names no subsystems; reactions are grouped by the subsystem or pathway that their identifiers have in BiGG, VMH, KEGG or MetaCyc, so a group may be only a fragment of its pathway.

reaction | equation | compartment | EC | gene rule | PMID
rxn00902_c0: acetyl-CoA:3-methyl-2-oxobutanoate C-acetyltransferase (thioester-hydrolysing, carboxymethyl-forming) | H2O + Acetyl-CoA + 3-Methyl-2-oxobutanoate => CoA + H+ + 2-Isopropylmalate | cytosol | 2.3.3.13, 4.1.3.12 | CIG1485E_RS06790 | -
rxn02789_c0: 2-Isopropylmalate hydro-lyase | 2-Isopropylmalate <=> H2O + 2-Isopropylmaleate | cytosol | 4.2.1.33 | CIG1485E_RS04635 or CIG1485E_RS01035 or (CIG1485E_RS04635 and CIG1485E_RS01035) | -
rxn02811_c0: 3-Isopropylmalate hydro-lyase | 3-Isopropylmalate <=> H2O + 2-Isopropylmaleate | cytosol | 4.2.1.33 | CIG1485E_RS04635 or CIG1485E_RS01035 or (CIG1485E_RS01035 and CIG1485E_RS04635) | -
rxn03436_c0: (S)-2-Aceto-2-hydroxybutanoate:NADP+ oxidoreductase (isomerizing) | 2-Aceto-2-hydroxybutanoate <=> (R)-3-Hydroxy-3-methyl-2-oxopentanoate | cytosol | 1.1.1.86, 5.4.99.3 | CIG1485E_RS05870 | -
rxn03435_c0: (R)-2,3-Dihydroxy-3-methylpentanoate:NADP+ oxidoreductase (isomerizing) | NADP + 2,3-Dihydroxy-3-methylvalerate <=> NADPH + H+ + (R)-3-Hydroxy-3-methyl-2-oxopentanoate | cytosol | 1.1.1.86 | CIG1485E_RS05870 | -
rxn03062_c0: 3-Isopropylmalate:NAD+ oxidoreductase | NAD + 3-Isopropylmalate <=> NADH + H+ + 2-isopropyl-3-oxosuccinate | cytosol | 1.1.1.85 | CIG1485E_RS04630 | -
rxn03437_c0: (R)-2,3-Dihydroxy-3-methylpentanoate hydro-lyase | 2,3-Dihydroxy-3-methylvalerate => H2O + 3MOP | cytosol | 4.2.1.9 | CIG1485E_RS08195 | -
rxn03068_c0: (R)-2,3-Dihydroxy-3-methylbutanoate:NADP+ oxidoreductase (isomerizing) | NADP + 2,3-Dihydroxy-isovalerate <=> NADPH + H+ + 2-Oxo-3-hydroxyisovalerate | cytosol | 1.1.1.86 | CIG1485E_RS05870 | -

Genes: CIG1485E_RS06790, CIG1485E_RS05870, CIG1485E_RS04635, CIG1485E_RS01035, CIG1485E_RS04630, CIG1485E_RS08195